citrullinebiosynthesis in an organism or community that the file does not name
Subsystem of PlantCoreMetabolism v1.3.0 (cropsinsilico/tissue-specific-FBA-models), a genome-scale metabolic model of an organism or community that the file does not name. It holds 6 reactions and 15 genes.

reaction | equation | compartment | EC | gene rule | PMID
ARGINASE_RXN_m: ARGINASE-RXN:Arginase | L-Arginine + H2O => Urea + L-ORNITHINE | mitochondrion | 3.5.3.1 | Glyma.01G139300 or Glyma.17G131300 or Glyma.01G140200 or Glyma.03G028000 | -
ORNITHINE_GLU_AMINOTRANSFORASE_RXN_m: ORNITHINE-GLU-AMINOTRANSFORASE-RXN:Ornithine--oxo-acid aminotransferase | 2-KETOGLUTARATE + L-ORNITHINE <=> L GLUTAMATE GAMMA SEMIALDEHYDE + L-Glutamate | mitochondrion | 2.6.1.13 | - | -
SPONTPRO_RXN_m: SPONTPRO-RXN:NIL | L GLUTAMATE GAMMA SEMIALDEHYDE <=> H2O + L-DELTA-PYRROLINE_5-CARBOXYLATE + H+ | mitochondrion | - | - | -
ORNCARBAMTRANSFER_RXN_p: ORNCARBAMTRANSFER-RXN:Ornithine carbamoyltransferase | CARBAMOYL-P + L-ORNITHINE <=> H+ + Pi + L-CITRULLINE | plastid | 2.1.3.3 | Glyma.08G206400 or Glyma.04G030500 or Glyma.06G030600 | -
GLUTKIN_RXN_c: GLUTKIN-RXN:Glutamate 5-kinase | 0.65 ATP + L-Glutamate + 0.35 aATP => 0.5 aADP + 0.91 L-GLUTAMATE-5-P + 0.09 aL-GLUTAMATE-5-P_c + 0.5 ADP + 0.76 H+ | cytoplasm | 2.7.2.11 | Glyma.07G137300 or Glyma.02G251100 or Glyma.01G099800 or Glyma.18G188000 or Glyma.18G034300 or Glyma.14G110800 or Glyma.14G065600 or Glyma.03G069400 | -
SPONTPRO_RXN_c: SPONTPRO-RXN:NIL | L-GLUTAMATE-GAMMA-SEMIALDEHYDE_c <=> H2O + L-DELTA1-PYRROLINE-5-CARBOXYLATE_c | cytoplasm | - | - | -